Andres (Talon-Jost/SynCom): trans-caffeate degradation (aerobic)
Organism: an organism or community that the file does not name
3 reactions and 4 genes.

- ATP + CoA + Ferulate -> PPi + H+ + AMP + Feruloyl-CoA in the cytosol. Ferulate:CoA ligase (AMP-forming) (EC 6.2.1.34), encoded by gnl_DSMZ_unitig_0_quiver_consensus_2866442_2868511.
- H2O + NAD + Vanillin -> 2 H+ + NADH + Vanillate in the cytosol. vanillin:NAD oxidoreductase (EC 1.2.1.67), encoded by gnl_DSMZ_unitig_0_quiver_consensus_240730_242166 or gnl_DSMZ_unitig_0_quiver_consensus_4062040_4060589 or gnl_DSMZ_unitig_0_quiver_consensus_6529508_6530965.
- H2O + NAD + Protocatechualdehyde <-> H+ + NADH + Protocatechuate in the cytosol. Vanillin: NAD oxidoreductase (34dhbald) (EC 1.2.1.67), encoded by gnl_DSMZ_unitig_0_quiver_consensus_240730_242166 or gnl_DSMZ_unitig_0_quiver_consensus_4062040_4060589 or gnl_DSMZ_unitig_0_quiver_consensus_6529508_6530965.

Genes: gnl_DSMZ_unitig_0_quiver_consensus_2866442_2868511, gnl_DSMZ_unitig_0_quiver_consensus_240730_242166, gnl_DSMZ_unitig_0_quiver_consensus_4062040_4060589, gnl_DSMZ_unitig_0_quiver_consensus_6529508_6530965